One subsystem of 60133.73 (emmamglass/ProbioticsAndWomensHealth), a genome-scale metabolic model of Prevotella pallens: 3 reactions and 4 genes.
The model file names no subsystems; reactions are grouped by the subsystem or pathway that their identifiers have in BiGG, VMH, KEGG or MetaCyc, so a group may be only a fragment of its pathway.
Identifiers like aps:CFPG_122 are KEGG genes, often of other species, which seem to stand in for this genome's matching genes.

1. ALAR, EC 5.1.1.1
   L-Alanine <-> D-Alanine  (cytosol)
   Genes: aps:CFPG_122

2. ALAALAr, EC 6.3.2.4
   ATP + 2 D-Alanine -> ADP + Phosphate + H+ + Ala-Ala  (cytosol)
   Genes: pit:PIN17_A0435 or hhy:Halhy_2387

3. D-Alanine:poly(ribitol phosphate) ligase (AMP-forming), EC 6.1.1.13
   (Ribitol phosphate)n + ATP + D-Alanine <-> O-D-Alanyl-poly(ribitol phosphate) + PPi + AMP + H+  (cytosol)
   Genes: ppc:HMPREF9154_3069

Subsystem: D-Alanine metabolism